A KEGG organism pathway
Organism: Klebsiella oxytoca CAV1374 (Prokaryotes > Bacteria > Enterobacteria > Klebsiella)
Genes are placed on KEGG's reference pathway by orthology. The organism may not use every step.

Reactions:
* 2-Hydroxy-2,4-pentadienoate => 4-Hydroxy-2-oxopentanoate. 2-Hydroxy-2,4-pentadienoate + H2O <=> 4-Hydroxy-2-oxopentanoate (R02601, EC 4.2.1.80). Catalysed by 2-keto-4-pentenoate hydratase: AB185_19190.
* 4-Hydroxy-2-oxopentanoate => Pyruvate + Acetaldehyde. Acetaldehyde + Pyruvate <=> 4-Hydroxy-2-oxopentanoate (R00750, EC 4.1.3.39). Catalysed by 4-hydroxy 2-oxovalerate aldolase: AB185_19200.
* Acetaldehyde => Acetyl-CoA. Acetaldehyde + CoA + NAD+ <=> Acetyl-CoA + NADH + H+ (R00228, EC 1.2.1.10). Catalysed by acetaldehyde dehydrogenase: AB185_19195.
* 2-Hydroxymuconate <=> gamma-Oxalocrotonate (R03966, EC 5.3.2.6). Catalysed by 4-oxalocrotonate tautomerase: AB185_22100, AB185_21115.

This pathway is Dioxin degradation - Klebsiella oxytoca CAV1374.
KEGG pathway koc00621
Class: Metabolism > Xenobiotics biodegradation and metabolism

Dioxins and dioxin-like compounds, including PCDDs, PCDFs and PCBs, are persistent organic pollutants (POPs) that are resistant to environmental degradation. However, POPs can be degraded by certain microorganisms with acquisition of a novel set of enzymes, such as biphenyl degradation by Paraburkholderia xenovorans LB400 involving four novel enzymes encoded in operon-like structures. DDT, another POP, and carbazol are also known to be degraded in similar pathways.
